Oxidative phosphorylation in Methyloversatilis universalis FAM5
Subsystem of AGORA 1.03 Methyloversatilis universalis FAM5, a genome-scale metabolic model of Methyloversatilis universalis FAM5. It holds 5 reactions and 10 genes.

reaction | equation | compartment | EC | gene rule | PMID
CCOuq: Cytochrome Cbb3 oxidase (Ubiquinol) | 4 H+ [cytosol] + 0.5 O2 [cytosol] + Ubiquinol-8 [cytosol] → H2O [cytosol] + 4 H+ [extracellular space] + Ubiquinone-8 [cytosol] | several | - | 1000565.3.peg.1948 and 1000565.3.peg.1949 and 1000565.3.peg.1952 | -
CYO1b: cytochrome-c oxidase (2 protons) | 2 Ferrocytochrome C + 2 H+ + 0.5 O2 → 2 Ferricytochrome c + H2O | cytosol | - | ((g.3.peg.1710)) or ((g.3.peg.1694)) or ((g.3.peg.1032)) or ((g.3.peg.1808)) or ((g.3.peg.1975)) or ((g.3.peg.1856)) | -
CYOO3: cytochrome-c oxidase (H+/e- = 2) | 2 Ferrocytochrome C [cytosol] + 6 H+ [cytosol] + 0.5 O2 [cytosol] → 2 Ferricytochrome c [cytosol] + H2O [cytosol] + 4 H+ [extracellular space] | several | 1.9.3.1 | (g.3.peg.1032) and (g.3.peg.1856) and (g.3.peg.1710) | -
CYOmq: Cytochrome oxidase, proton pump (Menaquinol) | 4 H+ [cytosol] + Menaquinol 8 [cytosol] + 0.5 O2 [cytosol] → H2O [cytosol] + 4 H+ [extracellular space] + Menaquinone 8 [cytosol] | several | - | 1000565.3.peg.1948 and 1000565.3.peg.1949 and 1000565.3.peg.1952 | -
PPA: Inorganic Diphosphatase | H2O + Diphosphate → H+ + 2 phosphate | cytosol | 3.6.1.1 | g.3.peg.955 | -